ecModel_batch (SysBioChalmers/EnzymeConstrained_humanModels): Drug metabolism
Organism: Homo sapiens
149 reactions and 24 genes.

reaction | equation | compartment | EC | gene rule | PMID
ACMPthc: uptake of acetaminophen by the hepatocytes | ATP [cytosol] + H2O [cytosol] + acetaminophen/paracetamol [extracellular] → ADP [cytosol] + H+ [cytosol] + Pi [cytosol] + acetaminophen/paracetamol [cytosol] | several | - | ABCC3 | -
ACMPitr | acetaminophen/paracetamol [cytosol] → acetaminophen/paracetamol [endoplasmic reticulum] | several | - | - | -
ACMPitr_REV: ACMPitr (reversible) | acetaminophen/paracetamol [endoplasmic reticulum] → acetaminophen/paracetamol [cytosol] | several | - | - | -
ACMPShcNo1: sulphation of acetaminophen in hepatocytes (No1) | PAPS [cytosol] + acetaminophen/paracetamol [cytosol] + 0.0022401 prot_P50225 [extracellular] → H+ [cytosol] + PAP [cytosol] + sulphate-conjugate-acetaminophen [cytosol] | several | - | SULT1A1 | -
SULPACMPtev: efflux of acetaminophen-sulphate into hepatic vein | ATP [cytosol] + H2O [cytosol] + sulphate-conjugate-acetaminophen [cytosol] → ADP [cytosol] + H+ [cytosol] + Pi [cytosol] + sulphate-conjugate-acetaminophen [extracellular] | several | - | ABCC3 or ABCC4 | -
3OHACMPhrNo1: oxidation of acetaminophen to 3-OH-acetaminophen in hepatocytes (No1) | H+ [endoplasmic reticulum] + NADPH [endoplasmic reticulum] + O2 [endoplasmic reticulum] + acetaminophen/paracetamol [endoplasmic reticulum] + 1.177e-05 prot_P05181 [extracellular] → H2O [endoplasmic reticulum] + NADP+ [endoplasmic reticulum] + 3-hydroxy-acetaminophen [endoplasmic reticulum] | several | - | CYP2E1 | -
2HATVLAChc: conversion of 2-hydroxy-atorvastatin-acid to its lactone form in hepatocytes | ATP + 2-hydroxy-atorvastatin-acid / ortho-hydroxy-atorvastatin acid → AMP + PPi + 2-hydroxy-atorvastatin-lactone / ortho-hydroxy-atorvastatin lactone | cytosol | - | - | -
2HATVACIDhcNo1: conversion of 2-hydroxy-atorvastatin-lactone to its acid form in hepatocytes (No1) | H2O [cytosol] + 2-hydroxy-atorvastatin-lactone / ortho-hydroxy-atorvastatin lactone [cytosol] + 2.2011e-08 prot_Q15166 [extracellular] → H+ [cytosol] + 2-hydroxy-atorvastatin-acid / ortho-hydroxy-atorvastatin acid [cytosol] | several | - | PON3 | -
3HPVSTETteb: efflux of 3-S-hydroxy-pravastatin-tetranor into bile | ATP [cytosol] + H2O [cytosol] + 3'-S-hydroxy-pravastatin-tetranor [cytosol] → ADP [cytosol] + H+ [cytosol] + Pi [cytosol] + 3'-S-hydroxy-pravastatin-tetranor [extracellular] | several | - | ABCG2 | -
3HPVSTETtev_REV: exit of 3-S-hydroxy-pravastatin-tetranor into hepatic vein (reversible) | 3'-S-hydroxy-pravastatin-tetranor [extracellular] → 3'-S-hydroxy-pravastatin-tetranor [cytosol] | several | - | - | -
3HPVSTETtev: exit of 3-S-hydroxy-pravastatin-tetranor into hepatic vein | 3'-S-hydroxy-pravastatin-tetranor [cytosol] → 3'-S-hydroxy-pravastatin-tetranor [extracellular] | several | - | - | -
3HPVSteb: efflux of 3-S-hydroxy-pravastatin into bile | ATP [cytosol] + H2O [cytosol] + 3'-S-hydroxy-pravastatin [cytosol] → ADP [cytosol] + H+ [cytosol] + Pi [cytosol] + 3'-S-hydroxy-pravastatin [extracellular] | several | - | ABCG2 | -
3HPVStep_REV: 3-hydroxy pravastatin exit into portal blood (reversible) | 3'-S-hydroxy-pravastatin [extracellular] → 3'-S-hydroxy-pravastatin [cytosol] | several | - | - | -
3HPVStep: 3-hydroxy pravastatin exit into portal blood | 3'-S-hydroxy-pravastatin [cytosol] → 3'-S-hydroxy-pravastatin [extracellular] | several | - | - | -
3HPVSCOAhc | ATP + CoA + 3'-S-hydroxy-pravastatin → AMP + PPi + 3'-S-hydroxy-pravastatin-CoA | cytosol | - | - | -
3HPVSCOAitx | 3'-S-hydroxy-pravastatin-CoA [cytosol] → 3'-S-hydroxy-pravastatin-CoA [peroxisome] | several | - | - | -
3HPVSCOAitx_REV: 3HPVSCOAitx (reversible) | 3'-S-hydroxy-pravastatin-CoA [peroxisome] → 3'-S-hydroxy-pravastatin-CoA [cytosol] | several | - | - | -
3HPVSCOAitm_REV: 3HPVSCOAitm (reversible) | 3'-S-hydroxy-pravastatin-CoA [cytosol] → 3'-S-hydroxy-pravastatin-CoA [mitochondria] | several | - | - | -
3HPVSCOAitm | 3'-S-hydroxy-pravastatin-CoA [mitochondria] → 3'-S-hydroxy-pravastatin-CoA [cytosol] | several | - | - | -
arm_3HPVSTETCOAhcm: beta oxidation of 3-S-hydroxy-pravastatin-CoA to tatranor-CoA derivative in hepatocytes, mitochondria (arm) | 2 CoA + 2 FAD + 2 H2O + 2 NAD+ + 3'-S-hydroxy-pravastatin-CoA → pmet_3HPVSTETCOAhcm | mitochondria | - | ACADVL or HADHA or HADHB | -
3HPVSTETCOAhcmNo1: beta oxidation of 3-S-hydroxy-pravastatin-CoA to tatranor-CoA derivative in hepatocytes, mitochondria (No1) | 6.825e-06 prot_P49748 [extracellular] + pmet_3HPVSTETCOAhcm [mitochondria] → 2 acetyl-CoA [mitochondria] + 2 FADH2 [mitochondria] + 2 H+ [mitochondria] + 2 NADH [mitochondria] + O2 [mitochondria] + 3'-S-hydroxy-pravastatin-tetranor-CoA [mitochondria] | several | - | ACADVL | -
3HPVSTETCOAhcmNo2: beta oxidation of 3-S-hydroxy-pravastatin-CoA to tatranor-CoA derivative in hepatocytes, mitochondria (No2) | 2.3837e-06 prot_P40939 [extracellular] + pmet_3HPVSTETCOAhcm [mitochondria] → 2 acetyl-CoA [mitochondria] + 2 FADH2 [mitochondria] + 2 H+ [mitochondria] + 2 NADH [mitochondria] + O2 [mitochondria] + 3'-S-hydroxy-pravastatin-tetranor-CoA [mitochondria] | several | - | HADHA | -
3HPVSTETCOAhcmNo3: beta oxidation of 3-S-hydroxy-pravastatin-CoA to tatranor-CoA derivative in hepatocytes, mitochondria (No3) | 1.8769e-05 prot_P55084 [extracellular] + pmet_3HPVSTETCOAhcm [mitochondria] → 2 acetyl-CoA [mitochondria] + 2 FADH2 [mitochondria] + 2 H+ [mitochondria] + 2 NADH [mitochondria] + O2 [mitochondria] + 3'-S-hydroxy-pravastatin-tetranor-CoA [mitochondria] | several | - | HADHB | -
arm_3HPVSTETCOAhcx: beta oxidation of 3-S-hydroxy-pravastatin-CoA to tetranor-CoA in hepatocytes, peroxisomes (arm) | 2 CoA + 2 H2O + 2 NAD+ + O2 + 3'-S-hydroxy-pravastatin-CoA → pmet_3HPVSTETCOAhcx | peroxisome | - | ACAA1 or EHHADH or HSD17B4 or ACOX1 | -
3HPVSTETCOAhcxNo1: beta oxidation of 3-S-hydroxy-pravastatin-CoA to tetranor-CoA in hepatocytes, peroxisomes (No1) | 1.8769e-05 prot_P09110 [extracellular] + pmet_3HPVSTETCOAhcx [peroxisome] → 2 acetyl-CoA [peroxisome] + 2 H+ [peroxisome] + 2 H2O2 [peroxisome] + 2 NADH [peroxisome] + 3'-S-hydroxy-pravastatin-tetranor-CoA [peroxisome] | several | - | ACAA1 | -
3HPVSTETCOAhcxNo2: beta oxidation of 3-S-hydroxy-pravastatin-CoA to tetranor-CoA in hepatocytes, peroxisomes (No2) | 3.0575e-07 prot_Q08426 [extracellular] + pmet_3HPVSTETCOAhcx [peroxisome] → 2 acetyl-CoA [peroxisome] + 2 H+ [peroxisome] + 2 H2O2 [peroxisome] + 2 NADH [peroxisome] + 3'-S-hydroxy-pravastatin-tetranor-CoA [peroxisome] | several | - | EHHADH | -
3HPVSTETCOAhcxNo3: beta oxidation of 3-S-hydroxy-pravastatin-CoA to tetranor-CoA in hepatocytes, peroxisomes (No3) | 1.4172e-06 prot_P51659 [extracellular] + pmet_3HPVSTETCOAhcx [peroxisome] → 2 acetyl-CoA [peroxisome] + 2 H+ [peroxisome] + 2 H2O2 [peroxisome] + 2 NADH [peroxisome] + 3'-S-hydroxy-pravastatin-tetranor-CoA [peroxisome] | several | - | HSD17B4 | -
3HPVSTETCOAhcxNo4: beta oxidation of 3-S-hydroxy-pravastatin-CoA to tetranor-CoA in hepatocytes, peroxisomes (No4) | 12.8601 prot_Q15067 [extracellular] + pmet_3HPVSTETCOAhcx [peroxisome] → 2 acetyl-CoA [peroxisome] + 2 H+ [peroxisome] + 2 H2O2 [peroxisome] + 2 NADH [peroxisome] + 3'-S-hydroxy-pravastatin-tetranor-CoA [peroxisome] | several | - | ACOX1 | -
3ISPVSteb: efflux of 3-alpha-iso-pravastatin into bile | ATP [cytosol] + H2O [cytosol] + 3-alpha-iso-pravastatin [cytosol] → ADP [cytosol] + H+ [cytosol] + Pi [cytosol] + 3-alpha-iso-pravastatin [extracellular] | several | - | ABCG2 | -
3ISPVStep_REV: 3-alpha-iso-pravastatin exit into portal blood (reversible) | 3-alpha-iso-pravastatin [extracellular] → 3-alpha-iso-pravastatin [cytosol] | several | - | - | -
3ISPVStep: 3-alpha-iso-pravastatin exit into portal blood | 3-alpha-iso-pravastatin [cytosol] → 3-alpha-iso-pravastatin [extracellular] | several | - | - | -
4HATVLAChc: conversion of 4-hydroxy-atorvastatin-lactone to its acid form in hepatocytes | ATP + 4-hydroxy-atorvastatin-acid / para-hydroxy-atorvastatin acid → AMP + PPi + 4-hydroxy-atorvastatin-lactone / para-hydroxy-atorvastatin lactone | cytosol | - | - | -
4HATVACIDhcNo1: conversion of 4-hydroxy-atorvastatin-lactone to its acid form in hepatocytes (No1) | H2O [cytosol] + 4-hydroxy-atorvastatin-lactone / para-hydroxy-atorvastatin lactone [cytosol] + 2.2011e-08 prot_Q15166 [extracellular] → H+ [cytosol] + 4-hydroxy-atorvastatin-acid / para-hydroxy-atorvastatin acid [cytosol] | several | - | PON3 | -
56DHPVSteb: efflux of 3-keto-5,6,-dihydroxy-pravastatin into bile | ATP [cytosol] + H2O [cytosol] + 3-keto-5,6,-dihydroxy-pravastatin [cytosol] → ADP [cytosol] + H+ [cytosol] + Pi [cytosol] + 3-keto-5,6,-dihydroxy-pravastatin [extracellular] | several | - | ABCG2 | -
56DHPVStev_REV: exit of 3-keto-5,6,-dihydroxy-pravastatin into hepatic vein (reversible) | 3-keto-5,6,-dihydroxy-pravastatin [extracellular] → 3-keto-5,6,-dihydroxy-pravastatin [cytosol] | several | - | - | -
56DHPVStev: exit of 3-keto-5,6,-dihydroxy-pravastatin into hepatic vein | 3-keto-5,6,-dihydroxy-pravastatin [cytosol] → 3-keto-5,6,-dihydroxy-pravastatin [extracellular] | several | - | - | -
56EPPVSteb: efflux of 5,6-epoxy-3-alpha-iso-pravastatin into bile | ATP [cytosol] + H2O [cytosol] + 5,6-epoxy-3-alpha-iso-pravastatin [cytosol] → ADP [cytosol] + H+ [cytosol] + Pi [cytosol] + 5,6-epoxy-3-alpha-iso-pravastatin [extracellular] | several | - | ABCG2 | -
56EPPVStev_REV: exit of 5,6-epoxy-3-alpha-iso-pravastatin into hepatic vein (reversible) | 5,6-epoxy-3-alpha-iso-pravastatin [extracellular] → 5,6-epoxy-3-alpha-iso-pravastatin [cytosol] | several | - | - | -
56EPPVStev: exit of 5,6-epoxy-3-alpha-iso-pravastatin into hepatic vein | 5,6-epoxy-3-alpha-iso-pravastatin [cytosol] → 5,6-epoxy-3-alpha-iso-pravastatin [extracellular] | several | - | - | -
6EPSteb: efflux of 6-epipravastatin into bile | ATP [cytosol] + H2O [cytosol] + 6-epipravastatin [cytosol] → ADP [cytosol] + H+ [cytosol] + Pi [cytosol] + 6-epipravastatin [extracellular] | several | - | ABCG2 | -
6EPVStep_REV: 6-epi-pravastatin exit into portal blood (reversible) | 6-epipravastatin [extracellular] → 6-epipravastatin [cytosol] | several | - | - | -
6EPVStep: 6-epi-pravastatin exit into portal blood | 6-epipravastatin [cytosol] → 6-epipravastatin [extracellular] | several | - | - | -
6HLVSTthep: uptake of 6-beta-hydroxy-lovastatin by hepatocytes | 6'-beta-hydroxy-lovastatin lactone form [extracellular] → 6'-beta-hydroxy-lovastatin lactone form [cytosol] | several | - | - | -
6HLVSTthep_REV: uptake of 6-beta-hydroxy-lovastatin by hepatocytes (reversible) | 6'-beta-hydroxy-lovastatin lactone form [cytosol] → 6'-beta-hydroxy-lovastatin lactone form [extracellular] | several | - | - | -
6HLVSTAChepNo1: conversion of lactone form of 6-beta-hydroxy-lovastatin to acid form (No1) | H2O [cytosol] + 6'-beta-hydroxy-lovastatin lactone form [cytosol] + 2.2011e-08 prot_Q15166 [extracellular] → H+ [cytosol] + 6'-beta-hydroxy-lovastatin-acid form [cytosol] | several | - | PON3 | -
6MELVSTthep: uptake of 6-exomethylene-lovastatin by hepatocytes | 6'-exomethylene-lovastatin lactone form [extracellular] → 6'-exomethylene-lovastatin lactone form [cytosol] | several | - | - | -
6MELVSTthep_REV: uptake of 6-exomethylene-lovastatin by hepatocytes (reversible) | 6'-exomethylene-lovastatin lactone form [cytosol] → 6'-exomethylene-lovastatin lactone form [extracellular] | several | - | - | -
6MELACAChepNo1: conversion of lactone form of 6-exomethylene-lovastatin to acid form (No1) | H2O [cytosol] + 6'-exomethylene-lovastatin lactone form [cytosol] + 2.2011e-08 prot_Q15166 [extracellular] → H+ [cytosol] + 6'-exomethylene-lovastatin-acid form [cytosol] | several | - | PON3 | -
7HPVSteb: efflux of 7-hydroxy-3-alpha-iso-pravastatin into bile | ATP [cytosol] + H2O [cytosol] + 7-hydroxy-3-alpha-iso-pravastatin [cytosol] → ADP [cytosol] + H+ [cytosol] + Pi [cytosol] + 7-hydroxy-3-alpha-iso-pravastatin [extracellular] | several | - | ABCG2 | -
7HPVStev_REV: exit of 7-hydroxy-3-alpha-iso-pravastatin into hepatic vein (reversible) | 7-hydroxy-3-alpha-iso-pravastatin [extracellular] → 7-hydroxy-3-alpha-iso-pravastatin [cytosol] | several | - | - | -
7HPVStev: exit of 7-hydroxy-3-alpha-iso-pravastatin into hepatic vein | 7-hydroxy-3-alpha-iso-pravastatin [cytosol] → 7-hydroxy-3-alpha-iso-pravastatin [extracellular] | several | - | - | -
ACMPGLUTtep: efflux of acetaminophen-glutathione-conjugate from enterocytes into portal blood | ATP [cytosol] + H2O [cytosol] + acetaminophen-glutathione-conjugate [cytosol] → ADP [cytosol] + H+ [cytosol] + Pi [cytosol] + acetaminophen-glutathione-conjugate [extracellular] | several | - | ABCC3 | -
ACMPGLUTthc: uptake of acetaminophen-glutathione-conjugate by the hepatocytes | ATP [cytosol] + H2O [cytosol] + acetaminophen-glutathione-conjugate [extracellular] → ADP [cytosol] + H+ [cytosol] + Pi [cytosol] + acetaminophen-glutathione-conjugate [cytosol] | several | - | ABCC3 | -
ACMPGLUtep: efflux of acetaminophen-glucuronide-conjugate from enterocytes into portal blood | ATP [cytosol] + H2O [cytosol] + Acetaminophen glucuronide [cytosol] → ADP [cytosol] + H+ [cytosol] + Pi [cytosol] + Acetaminophen glucuronide [extracellular] | several | - | ABCC3 | -
ACMPGLUthc: uptake of acetaminophen-glucuronide-conjugate by the hepatocytes | ATP [cytosol] + H2O [cytosol] + Acetaminophen glucuronide [extracellular] → ADP [cytosol] + H+ [cytosol] + Pi [cytosol] + Acetaminophen glucuronide [cytosol] | several | - | ABCC3 | -
ALLOPtepvb: uptake of allopurinol by the hepatocytes | allopurinol [extracellular] → allopurinol [cytosol] | several | - | SLC22A7 | -
ALLOPtepvb_REV: uptake of allopurinol by the hepatocytes (reversible) | allopurinol [cytosol] → allopurinol [extracellular] | several | - | SLC22A7 | -
ALLOPOXDhepNo1: oxidation of allopurinol to oxypurinol in hepatocytes (No1) | H2O [cytosol] + O2 [cytosol] + allopurinol [cytosol] + 9.2593e-06 prot_Q06278 [extracellular] → H2O2 [cytosol] + oxypurinol [cytosol] | several | - | AOX1 | -
ATVLAChc: lactonization of atorvastatin in hepatocytes | ATP + atorvastatin-acid → AMP + PPi + atorvastatin-lactone | cytosol | - | - | -
ATVACIDhcNo1: conversion of lactone to acid form of atorvastatin in hepatocytes (No1) | H2O [cytosol] + atorvastatin-lactone [cytosol] + 2.2011e-08 prot_Q15166 [extracellular] → H+ [cytosol] + atorvastatin-acid [cytosol] | several | - | PON3 | -
CRVS1tev: exit of cerivastatin-M1 into hepatic vein | cerivastatin-M1 [cytosol] → cerivastatin-M1 [extracellular] | several | - | - | -
CRVS1tev_REV: exit of cerivastatin-M1 into hepatic vein (reversible) | cerivastatin-M1 [extracellular] → cerivastatin-M1 [cytosol] | several | - | - | -
CRVSM1teb: efflux of cerivastatin-M1 into bile | ATP [cytosol] + H2O [cytosol] + cerivastatin-M1 [cytosol] → ADP [cytosol] + H+ [cytosol] + Pi [cytosol] + cerivastatin-M1 [extracellular] | several | - | ABCG2 | -
CRVSATPtu: efflux of cerivastatin by P-gp or BCRP from the enterocytes into lumen | ATP [cytosol] + H2O [cytosol] + cerivastatin [cytosol] → ADP [cytosol] + H+ [cytosol] + Pi [cytosol] + cerivastatin [extracellular] | several | 3.6.3.44 | ABCG2 | -
CRVStu: cerivastatin uptake by enterocytes | cerivastatin [extracellular] → cerivastatin [cytosol] | several | - | - | -
CRVStu_REV: cerivastatin uptake by enterocytes (reversible) | cerivastatin [cytosol] → cerivastatin [extracellular] | several | - | - | -
CRVSM23teb: efflux of cerivastatin-M23 into bile | ATP [cytosol] + H2O [cytosol] + cerivastatin-M23 [cytosol] → ADP [cytosol] + H+ [cytosol] + Pi [cytosol] + cerivastatin-M23 [extracellular] | several | - | ABCG2 | -
CRVSM23tev_REV: exit of cerivastatin-M23 into hepatic vein (reversible) | cerivastatin-M23 [extracellular] → cerivastatin-M23 [cytosol] | several | - | - | -
CRVSM23tev: exit of cerivastatin-M23 into hepatic vein | cerivastatin-M23 [cytosol] → cerivastatin-M23 [extracellular] | several | - | - | -
CRVSM24teb: efflux of cerivastatin-M24 into bile | ATP [cytosol] + H2O [cytosol] + cerivastatin-M24 [cytosol] → ADP [cytosol] + H+ [cytosol] + Pi [cytosol] + cerivastatin-M24 [extracellular] | several | - | ABCG2 | -
CRVSM24tev_REV: exit of cerivastatin-M24 into hepatic vein (reversible) | cerivastatin-M24 [extracellular] → cerivastatin-M24 [cytosol] | several | - | - | -
CRVSM24tev: exit of cerivastatin-M24 into hepatic vein | cerivastatin-M24 [cytosol] → cerivastatin-M24 [extracellular] | several | - | - | -
DSPVSteb: efflux of desacyl dehydro-pravastatin into bile | ATP [cytosol] + H2O [cytosol] + desacyl dehydro-pravastatin [cytosol] → ADP [cytosol] + H+ [cytosol] + Pi [cytosol] + desacyl dehydro-pravastatin [extracellular] | several | - | ABCG2 | -
DSPVStev_REV: exit of desacyl dehydro-pravastatin into hepatic vein (reversible) | desacyl dehydro-pravastatin [extracellular] → desacyl dehydro-pravastatin [cytosol] | several | - | - | -
DSPVStev: exit of desacyl dehydro-pravastatin into hepatic vein | desacyl dehydro-pravastatin [cytosol] → desacyl dehydro-pravastatin [extracellular] | several | - | - | -
FVStep: efflux of fluvastatin from enterocytes into portal blood | fluvastatin [cytosol] → fluvastatin [extracellular] | several | - | - | -
FVStep_REV: efflux of fluvastatin from enterocytes into portal blood (reversible) | fluvastatin [extracellular] → fluvastatin [cytosol] | several | - | - | -
FVSitx | fluvastatin [cytosol] → fluvastatin [peroxisome] | several | - | - | -
FVSitx_REV: FVSitx (reversible) | fluvastatin [peroxisome] → fluvastatin [cytosol] | several | - | - | -
FVSCOAhc | ATP + CoA + fluvastatin → AMP + PPi + fluvastatin-CoA form | cytosol | - | - | -
FVSCOAitx | fluvastatin-CoA form [cytosol] → fluvastatin-CoA form [peroxisome] | several | - | - | -
FVSCOAitx_REV: FVSCOAitx (reversible) | fluvastatin-CoA form [peroxisome] → fluvastatin-CoA form [cytosol] | several | - | - | -
arm_PROFVSCOAhc: beta oxidation (4 cycles) & CYP oxidation of fluvastatin-CoA to des-isoproylpropionic-acid-fluvastatin-CoA in hepatocytes (arm) | 4 CoA + 2 H2O + 4 NAD+ + NADPH + 2 O2 + fluvastatin-CoA form → pmet_PROFVSCOAhc | peroxisome | - | ACAA1 or EHHADH or HSD17B4 or ACOX1 | -
PROFVSCOAhcNo1: beta oxidation (4 cycles) & CYP oxidation of fluvastatin-CoA to des-isoproylpropionic-acid-fluvastatin-CoA in hepatocytes (No1) | 1.8769e-05 prot_P09110 [extracellular] + pmet_PROFVSCOAhc [peroxisome] → 4 acetyl-CoA [peroxisome] + 3 H+ [peroxisome] + 2 H2O2 [peroxisome] + 4 NADH [peroxisome] + NADP+ [peroxisome] + des-isoproylpropionic-acid-fluvastatin-CoA [peroxisome] | several | - | ACAA1 | -
PROFVSCOAhcNo2: beta oxidation (4 cycles) & CYP oxidation of fluvastatin-CoA to des-isoproylpropionic-acid-fluvastatin-CoA in hepatocytes (No2) | 6.1151e-07 prot_Q08426 [extracellular] + pmet_PROFVSCOAhc [peroxisome] → 4 acetyl-CoA [peroxisome] + 3 H+ [peroxisome] + 2 H2O2 [peroxisome] + 4 NADH [peroxisome] + NADP+ [peroxisome] + des-isoproylpropionic-acid-fluvastatin-CoA [peroxisome] | several | - | EHHADH | -
PROFVSCOAhcNo3: beta oxidation (4 cycles) & CYP oxidation of fluvastatin-CoA to des-isoproylpropionic-acid-fluvastatin-CoA in hepatocytes (No3) | 1.4172e-06 prot_P51659 [extracellular] + pmet_PROFVSCOAhc [peroxisome] → 4 acetyl-CoA [peroxisome] + 3 H+ [peroxisome] + 2 H2O2 [peroxisome] + 4 NADH [peroxisome] + NADP+ [peroxisome] + des-isoproylpropionic-acid-fluvastatin-CoA [peroxisome] | several | - | HSD17B4 | -
PROFVSCOAhcNo4: beta oxidation (4 cycles) & CYP oxidation of fluvastatin-CoA to des-isoproylpropionic-acid-fluvastatin-CoA in hepatocytes (No4) | 12.8601 prot_Q15067 [extracellular] + pmet_PROFVSCOAhc [peroxisome] → 4 acetyl-CoA [peroxisome] + 3 H+ [peroxisome] + 2 H2O2 [peroxisome] + 4 NADH [peroxisome] + NADP+ [peroxisome] + des-isoproylpropionic-acid-fluvastatin-CoA [peroxisome] | several | - | ACOX1 | -
arm_DEOXFVShc: formation of deoxy-fluvastatin-dinor (arm) | CoA + H2O + NAD+ + fluvastatin → pmet_DEOXFVShc | peroxisome | - | ACAA1 or EHHADH or HSD17B4 or ACOX1 | -
DEOXFVShcNo1: formation of deoxy-fluvastatin-dinor (No1) | 1.8769e-05 prot_P09110 [extracellular] + pmet_DEOXFVShc [peroxisome] → acetyl-CoA [peroxisome] + H+ [peroxisome] + H2O2 [peroxisome] + NADH [peroxisome] + deoxy-fluvastatin-dinor [peroxisome] | several | - | ACAA1 | -
DEOXFVShcNo2: formation of deoxy-fluvastatin-dinor (No2) | 1.5288e-07 prot_Q08426 [extracellular] + pmet_DEOXFVShc [peroxisome] → acetyl-CoA [peroxisome] + H+ [peroxisome] + H2O2 [peroxisome] + NADH [peroxisome] + deoxy-fluvastatin-dinor [peroxisome] | several | - | EHHADH | -
DEOXFVShcNo3: formation of deoxy-fluvastatin-dinor (No3) | 1.4172e-06 prot_P51659 [extracellular] + pmet_DEOXFVShc [peroxisome] → acetyl-CoA [peroxisome] + H+ [peroxisome] + H2O2 [peroxisome] + NADH [peroxisome] + deoxy-fluvastatin-dinor [peroxisome] | several | - | HSD17B4 | -
DEOXFVShcNo4: formation of deoxy-fluvastatin-dinor (No4) | 12.8601 prot_Q15067 [extracellular] + pmet_DEOXFVShc [peroxisome] → acetyl-CoA [peroxisome] + H+ [peroxisome] + H2O2 [peroxisome] + NADH [peroxisome] + deoxy-fluvastatin-dinor [peroxisome] | several | - | ACOX1 | -
IBUP_Rtdhep: uptake of ibuprofen-R into hepatocytes | urate [cytosol] + ibuprofen-R [extracellular] → urate [extracellular] + ibuprofen-R [cytosol] | several | - | - | -
IBUP_Rtdhep_REV: uptake of ibuprofen-R into hepatocytes (reversible) | urate [extracellular] + ibuprofen-R [cytosol] → urate [cytosol] + ibuprofen-R [extracellular] | several | - | - | -
IBUP_RASCL1hepNo1: thioesterification of ibuprofen_R in hepatocytes (No1) | ATP [cytosol] + CoA [cytosol] + ibuprofen-R [cytosol] + 0.0095785 prot_P33121 [extracellular] → AMP [cytosol] + PPi [cytosol] + ibuprofen-CoA-R form [cytosol] | several | - | ACSL1 | -
IBUP_RshepNo1: chiral conversion of R to S form of iburpofen in hepatocytes (No1) | ibuprofen-CoA-R form [cytosol] + 4.5612e-06 prot_Q9UHK6 [extracellular] → ibuprofen-CoA-S form [cytosol] | several | - | AMACR | -
arm_IBUP_SACOT2: hydrolysis of ibuprofen-CoA in hepatocytes (arm) | H2O + ibuprofen-CoA-S form → pmet_IBUP_SACOT2 | cytosol | - | ACOT8 or ACOT2 or ACOT4 | -
IBUP_SACOT2No1: hydrolysis of ibuprofen-CoA in hepatocytes (No1) | 1.5964e-07 prot_O14734 [extracellular] + pmet_IBUP_SACOT2 [cytosol] → CoA [cytosol] + H+ [cytosol] + ibuprofen-S [cytosol] | several | - | ACOT8 | -
IBUP_SACOT2No2: hydrolysis of ibuprofen-CoA in hepatocytes (No2) | 8.4175e-07 prot_P49753 [extracellular] + pmet_IBUP_SACOT2 [cytosol] → CoA [cytosol] + H+ [cytosol] + ibuprofen-S [cytosol] | several | - | ACOT2 | -
IBUP_SACOT2No3: hydrolysis of ibuprofen-CoA in hepatocytes (No3) | 8.4175e-07 prot_Q8N9L9 [extracellular] + pmet_IBUP_SACOT2 [cytosol] → CoA [cytosol] + H+ [cytosol] + ibuprofen-S [cytosol] | several | - | ACOT4 | -
IBUP_Rshep_REVNo1: chiral conversion of R to S form of iburpofen in hepatocytes (reversible) (No1) | ibuprofen-CoA-S form [cytosol] + 4.5612e-06 prot_Q9UHK6 [extracellular] → ibuprofen-CoA-R form [cytosol] | several | - | AMACR | -
LVACLAChep: reconversion of open acid form to lactone form of lovastatin | ATP + lovastatin-hydroxyacid form → AMP + PPi + lovastatin lactone form | cytosol | - | - | -
LVSTACIDhepNo1: conversion of pro-durg lovastatin to active hydroxyacid form in hepatocytes (No1) | H2O [cytosol] + lovastatin lactone form [cytosol] + 2.2011e-08 prot_Q15166 [extracellular] → H+ [cytosol] + lovastatin-hydroxyacid form [cytosol] | several | - | PON3 | -
MERACMPtep: efflux of acetaminophen-mercapturate-conjugate from enterocytes into portal blood | ATP [cytosol] + H2O [cytosol] + acetaminophen-mercapturate-conjugate/N-acetyl-cysteine-acetaminophen [cytosol] → ADP [cytosol] + H+ [cytosol] + Pi [cytosol] + acetaminophen-mercapturate-conjugate/N-acetyl-cysteine-acetaminophen [extracellular] | several | - | ABCC3 | -
MERACMPthc: uptake of acetaminophen-mercapturate-conjugate by the hepatocytes | ATP [cytosol] + H2O [cytosol] + acetaminophen-mercapturate-conjugate/N-acetyl-cysteine-acetaminophen [extracellular] → ADP [cytosol] + H+ [cytosol] + Pi [cytosol] + acetaminophen-mercapturate-conjugate/N-acetyl-cysteine-acetaminophen [cytosol] | several | - | ABCC3 | -
NDERSVteb: efflux of N-desmethyl-rosuvastatin into bile | ATP [cytosol] + H2O [cytosol] + N-desmethyl-rosuvastatin [cytosol] → ADP [cytosol] + H+ [cytosol] + Pi [cytosol] + N-desmethyl-rosuvastatin [extracellular] | several | - | ABCG2 | -
PTVSTATPtu: efflux of pitavastatin by BCRP from the enterocytes into lumen | ATP [cytosol] + H2O [cytosol] + pitavastatin [cytosol] → ADP [cytosol] + H+ [cytosol] + Pi [cytosol] + pitavastatin [extracellular] | several | - | ABCG2 | -
PTVSTtep_REV: efflux of pitavastatin from enterocytes into portal blood (reversible) | pitavastatin [extracellular] → pitavastatin [cytosol] | several | - | - | -
PTVSTtep: efflux of pitavastatin from enterocytes into portal blood | pitavastatin [cytosol] → pitavastatin [extracellular] | several | - | - | -
PTVSTLACtev: exit of pravastatin-lactone into hepatic vein | pitavastatin-lactone [cytosol] → pitavastatin-lactone [extracellular] | several | - | - | -
PTVSTLACtev_REV: exit of pravastatin-lactone into hepatic vein (reversible) | pitavastatin-lactone [extracellular] → pitavastatin-lactone [cytosol] | several | - | - | -
PTVSTLACitr_REV: PTVSTLACitr (reversible) | pitavastatin-lactone [cytosol] → pitavastatin-lactone [endoplasmic reticulum] | several | - | - | -
PTVSTLACitr | pitavastatin-lactone [endoplasmic reticulum] → pitavastatin-lactone [cytosol] | several | - | - | -
PTVSThcNo1: hydrolysis of latone to free acid form of pitavastatin in hepatocytes (No1) | 2 H2O [endoplasmic reticulum] + pitavastatin-lactone [endoplasmic reticulum] + 2.2011e-08 prot_Q15166 [extracellular] → 2 H+ [endoplasmic reticulum] + pitavastatin [endoplasmic reticulum] | several | - | PON3 | -
PTVSTM3hcNo1: oxidation of pitavastatin to pitavastatin-M3 in hepatocytes (No1) | O2 [endoplasmic reticulum] + pitavastatin [endoplasmic reticulum] + 0.0022222 prot_P08684 [extracellular] → 2 H2O [endoplasmic reticulum] + pitavastatin-M3 [endoplasmic reticulum] | several | - | CYP3A4 | -
PTVSTM3itr_REV: PTVSTM3itr (reversible) | pitavastatin-M3 [endoplasmic reticulum] → pitavastatin-M3 [cytosol] | several | - | - | -
PTVSTM3eb: efflux of pitavastatin-M3 into bile | ATP [cytosol] + H2O [cytosol] + pitavastatin-M3 [cytosol] → ADP [cytosol] + H+ [cytosol] + Pi [cytosol] + pitavastatin-M3 [extracellular] | several | - | ABCG2 | -
PTVSTM3itr | pitavastatin-M3 [cytosol] → pitavastatin-M3 [endoplasmic reticulum] | several | - | - | -
PVSATPtu: pravastatin efflux into lumen for excretion into feces | ATP [cytosol] + H2O [cytosol] + pravastatin [cytosol] → ADP [cytosol] + H+ [cytosol] + Pi [cytosol] + pravastatin [extracellular] | several | - | ABCG2 | -
PVStep_REV: pravastatin exit into portal blood (reversible) | pravastatin [extracellular] → pravastatin [cytosol] | several | - | - | -
PVStep: pravastatin exit into portal blood | pravastatin [cytosol] → pravastatin [extracellular] | several | - | - | -
PVSGLUCteb: efflux of pravastatin glucuronide into bile | ATP [cytosol] + H2O [cytosol] + pravastatin glucuronide [cytosol] → ADP [cytosol] + H+ [cytosol] + Pi [cytosol] + pravastatin glucuronide [extracellular] | several | - | ABCG2 | -
PVSGLUCtev_REV: exit of pravastatin glucuronide into hepatic vein (reversible) | pravastatin glucuronide [extracellular] → pravastatin glucuronide [cytosol] | several | - | - | -
PVSGLUCtev: exit of pravastatin glucuronide into hepatic vein | pravastatin glucuronide [cytosol] → pravastatin glucuronide [extracellular] | several | - | - | -
RSVATPtu: efflux of rosuvastatin by BCRP from the enterocytes into lumen | ATP [cytosol] + H2O [cytosol] + rosuvastatin [cytosol] → ADP [cytosol] + H+ [cytosol] + Pi [cytosol] + rosuvastatin [extracellular] | several | - | ABCG2 | -
RSVtev_REV: exit of rosuvastatin into hepatic vein (reversible) | rosuvastatin [extracellular] → rosuvastatin [cytosol] | several | - | - | -
RSVtev: exit of rosuvastatin into hepatic vein | rosuvastatin [cytosol] → rosuvastatin [extracellular] | several | - | - | -
RSVitr | rosuvastatin [cytosol] → rosuvastatin [endoplasmic reticulum] | several | - | - | -
RSVGLUChc: glucuronidation of rosuvastatin in hepatocytes | 2 UDP-glucuronate + rosuvastatin → 2 UDP + rosuvastatin-glucuronide | endoplasmic reticulum | - | - | -
RSVLAChv: spontaneous conversion to rosuvastatin-5S-lactone in hepatocytes | rosuvastatin-glucuronide → 2 glucuronate + rosuvastatin-5S-lactone | endoplasmic reticulum | - | - | -
RSVLACitr_REV: RSVLACitr (reversible) | rosuvastatin-5S-lactone [endoplasmic reticulum] → rosuvastatin-5S-lactone [cytosol] | several | - | - | -
RSVLACteb: efflux of rosuvastatin-5S-lactone into bile | ATP [cytosol] + H2O [cytosol] + rosuvastatin-5S-lactone [cytosol] → ADP [cytosol] + H+ [cytosol] + Pi [cytosol] + rosuvastatin-5S-lactone [extracellular] | several | - | ABCG2 | -
RSVLACitr | rosuvastatin-5S-lactone [cytosol] → rosuvastatin-5S-lactone [endoplasmic reticulum] | several | - | - | -
RSVSPONhcNo1: conversion of lactone to open acid form of rosuvastatin (No1) | 2 H2O [cytosol] + rosuvastatin-5S-lactone [cytosol] + 2.2011e-08 prot_Q15166 [extracellular] → 2 H+ [cytosol] + rosuvastatin [cytosol] | several | - | PON3 | -
RSVitr_REV: RSVitr (reversible) | rosuvastatin [endoplasmic reticulum] → rosuvastatin [cytosol] | several | - | - | -
NDERSVhcNo1: demethylation of rosuvastatin in hepatocytes (No1) | H+ [endoplasmic reticulum] + NADPH [endoplasmic reticulum] + O2 [endoplasmic reticulum] + 2 SAH [endoplasmic reticulum] + rosuvastatin [endoplasmic reticulum] + 1.177e-05 prot_P11712 [extracellular] → H2O2 [endoplasmic reticulum] + NADP+ [endoplasmic reticulum] + 2 SAM [endoplasmic reticulum] + N-desmethyl-rosuvastatin [endoplasmic reticulum] | several | - | CYP2C9 | -
NDERSVitr_REV: NDERSVitr (reversible) | N-desmethyl-rosuvastatin [endoplasmic reticulum] → N-desmethyl-rosuvastatin [cytosol] | several | - | - | -
NDERSVitr | N-desmethyl-rosuvastatin [cytosol] → N-desmethyl-rosuvastatin [endoplasmic reticulum] | several | - | - | -
SMVLAChep: conversion of open acid form to lactone form of simvastatin | ATP + simvastatin dihydroxy acid form → AMP + PPi + simvastatin lactone form | cytosol | - | - | -
SMVHYDROhepNo1: conversion of simvastatin pro-drug to active form (No1) | H2O [cytosol] + simvastatin lactone form [cytosol] + 2.2011e-08 prot_Q15166 [extracellular] → H+ [cytosol] + simvastatin dihydroxy acid form [cytosol] | several | - | PON3 | -
TRIPVSteb: efflux of triol metabolite of pravastatin into bile | ATP [cytosol] + H2O [cytosol] + triol metabolite of pravastatin [cytosol] → ADP [cytosol] + H+ [cytosol] + Pi [cytosol] + triol metabolite of pravastatin [extracellular] | several | - | ABCG2 | -
TRIPVStev_REV: exit of triol metabolite of pravastatin into hepatic vein (reversible) | triol metabolite of pravastatin [extracellular] → triol metabolite of pravastatin [cytosol] | several | - | - | -
TRIPVStev: exit of triol metabolite of pravastatin into hepatic vein | triol metabolite of pravastatin [cytosol] → triol metabolite of pravastatin [extracellular] | several | - | - | -
CRVSM1hrNo1: beta-glucuronidase of cerivastatin-M1-glucuronide to M1 form (No1) | H2O [endoplasmic reticulum] + cerivastatin-M1-glucuronide [endoplasmic reticulum] + 1.0064e-06 prot_P08236 [extracellular] → glucuronate [endoplasmic reticulum] + cerivastatin-M1 [endoplasmic reticulum] | several | - | GUSB | -
CVM1GLUChcNo1: glucuronidation of cerivastatin-M1 (No1) | UDP-glucuronate [endoplasmic reticulum] + cerivastatin-M1 [endoplasmic reticulum] + 1.9399e-07 prot_P22309 [extracellular] → H+ [endoplasmic reticulum] + UDP [endoplasmic reticulum] + cerivastatin-M1-glucuronide [endoplasmic reticulum] | several | - | UGT1A1 | -
CRVSM23hrNo1: beta-glucuronidase of cerivastatin-M23-glucuronide to M23 form (No1) | H2O [endoplasmic reticulum] + cerivastatin-M23-glucuronide [endoplasmic reticulum] + 1.0064e-06 prot_P08236 [extracellular] → glucuronate [endoplasmic reticulum] + cerivastatin-M23 [endoplasmic reticulum] | several | - | GUSB | -
CVM23GLUChcNo1: glucuronidation of cerivastatin-M23 (No1) | UDP-glucuronate [endoplasmic reticulum] + cerivastatin-M23 [endoplasmic reticulum] + 1.9399e-07 prot_P22309 [extracellular] → H+ [endoplasmic reticulum] + UDP [endoplasmic reticulum] + cerivastatin-M23-glucuronide [endoplasmic reticulum] | several | - | UGT1A1 | -
SMVACIDhepNo1: beta-glucuronidation of simvastatin-acyl-glucuronide to simvastatin dihydroxy acid form (No1) | H2O [endoplasmic reticulum] + simvastatin-acyl-glucuronide [endoplasmic reticulum] + 1.0064e-06 prot_P08236 [extracellular] → glucuronate [endoplasmic reticulum] + H+ [endoplasmic reticulum] + simvastatin dihydroxy acid form [endoplasmic reticulum] | several | - | GUSB | -
SMVGLUChepNo1: glucuronidation of the open acid form of simvastatin (No1) | UDP-glucuronate [endoplasmic reticulum] + simvastatin dihydroxy acid form [endoplasmic reticulum] + 1.9399e-07 prot_P22309 [extracellular] → UDP [endoplasmic reticulum] + simvastatin-acyl-glucuronide [endoplasmic reticulum] | several | - | UGT1A1 | -

Genes: ABCG2, ABCC3, SLC22A7, ABCC4, PON3, ACADVL, HADHA, HADHB, ACAA1, EHHADH, HSD17B4, ACOX1, CYP2E1, SULT1A1, AOX1, GUSB, UGT1A1, ACSL1, AMACR, ACOT8, ACOT2, ACOT4, CYP2C9, CYP3A4